One subsystem of 1031746.3 (emmamglass/PATHGENN), a genome-scale metabolic model of Campylobacter hyointestinalis subsp. hyointestinalis LMG 9260: 9 reactions and 19 genes.
The model file names no subsystems; reactions are grouped by the subsystem or pathway that their identifiers have in BiGG, VMH, KEGG or MetaCyc, so a group may be only a fragment of its pathway.
Identifiers like chyo:CHH_0440 are KEGG genes, often of other species, which seem to stand in for this genome's matching genes.

1. Complex_II, EC 1.3.5.1
   Succinate + Q ⇌ Fumarate + QH2  (cytosol)
   Genes: chyo:CHH_0440 or cspf:CSF_0065 or chyo:CHH_0442 or cspf:CSF_0066 or suls:Sdiek1_0400 or ccv:CCV52592_1873 or salg:BS332_21600 or cjr:CJE0488 or chyo:CHH_0441

2. Fumarate Hydratase, EC 4.2.1.2
   L-Malate ⇌ H2O + Fumarate  (cytosol)
   Genes: ccv:CCV52592_0433 or chyo:CHH_0813

3. Pyruvic Carboxylase, EC 6.4.1.1
   ATP + Pyruvate + H2CO3 → Oxaloacetate + ADP + Phosphate + H+  (cytosol)
   Genes: chyo:CHH_0851 or caj:CIG1485E_1317 or camp:CFT03427_1267

4. Citrate Synthase, EC 2.3.3.1, 2.3.3.16, 2.3.3.3
   H2O + Acetyl-CoA + Oxaloacetate → Citrate + CoA + H+  (cytosol)
   Genes: sat:SYN_02536 or chyo:CHH_0165

5. Aconitate Hydratase, EC 4.2.1.3, 4.2.1.4
   Citrate ⇌ H2O + cis-Aconitate  (cytosol)
   Genes: chyo:CHH_0906

6. Aconitate Hydratase, Cytoplasmic, Putative / Citrate Hydro-Lyase/Aconitase, Putative, EC 4.2.1.3
   cis-Aconitate + H2O ⇌ Isocitrate  (cytosol)
   Genes: chyo:CHH_0906

7. Isocitrate:Nadp+ Oxidoreductase, EC 1.1.1.42
   Isocitrate + NADP ⇌ NADPH + H+ + Oxalosuccinate  (cytosol)
   Genes: chyo:CHH_0921

8. IDH (ambiguous), EC 1.1.1.42, 4.1.1.-
   Oxalosuccinate + H+ → CO2 + 2-Oxoglutarate  (cytosol)
   Genes: chyo:CHH_0921

9. Malate Dehydrogenase (Nad), EC 1.1.1.299, 1.1.1.37
   NAD + L-Malate ⇌ NADH + Oxaloacetate + H+  (cytosol)
   Genes: chyo:CHH_0922

Genes: chyo:CHH_0440, cspf:CSF_0065, chyo:CHH_0442, cspf:CSF_0066, suls:Sdiek1_0400, ccv:CCV52592_1873, salg:BS332_21600, cjr:CJE0488, chyo:CHH_0441, ccv:CCV52592_0433, chyo:CHH_0813, chyo:CHH_0921, chyo:CHH_0851, caj:CIG1485E_1317, camp:CFT03427_1267, sat:SYN_02536, chyo:CHH_0165, chyo:CHH_0922, chyo:CHH_0906

Subsystem: Citrate cycle (TCA cycle)